Lactobacillus fermentum strain S13 (Tjmoutinho/Lactobacillus): Ubiquinone and other terpenoid-quinone biosynthesis
Organism: Limosilactobacillus fermentum
10 reactions and 8 genes.
The model file names no subsystems; reactions are grouped by the subsystem or pathway that their identifiers have in BiGG, VMH, KEGG or MetaCyc, so a group may be only a fragment of its pathway.

reaction | equation | compartment | EC | gene rule | PMID
L-Tyrosine:2-oxoglutarate aminotransferase | 2-Oxoglutarate + L-Tyrosine <-> L-Glutamate + p-hydroxyphenylpyruvate | cytosol | 2.6.1.1, 2.6.1.5, 2.6.1.57 | (1613_._138_._peg_._1234 or 1613_._138_._peg_._1746 or 1613_._138_._peg_._1857 or 1613_._138_._peg_._279) or 1613_._138_._peg_._1857 or 1613_._138_._peg_._793 | -
(1R,6R)-6-hydroxy-2-succinylcyclohexa-2,4-diene-1-carboxylate hydrolyase (2-succinylbenzoate-forming) | SHCHC -> H2O + Succinylbenzoate | cytosol | 4.2.1.113 | 1613_._138_._peg_._732 | -
O-Succinylbenzoate:CoA ligase (AMP-forming) | ATP + CoA + Succinylbenzoate -> PPi + AMP + H+ + Succinylbenzoyl-CoA | cytosol | 6.2.1.26 | 1613_._138_._peg_._569 | -
4-(2-carboxyphenyl)-4-oxobutanoyl-CoA dehydratase (cyclizing) | H+ + Succinylbenzoyl-CoA -> H2O + 1,4-Dihydroxy-2-naphthoyl-CoA | cytosol | 4.1.3.36 | 1613_._138_._peg_._570 | -
all-trans-octaprenyl-diphosphate:4-hydroxybenzoate 3-octaprenyltransferase | 4-Hydroxybenzoate + Farnesylfarnesylgeraniol -> PPi + H+ + 3-Octaprenyl-4-hydroxybenzoate | cytosol | 2.5.1.-, 2.5.1.39 | - | -
3-octaprenyl-4-hydroxybenzoate carboxy-lyase | H+ + 3-Octaprenyl-4-hydroxybenzoate -> CO2 + 2-Octaprenylphenol | cytosol | 4.1.1.- | - | -
rxn03397_c | S-Adenosyl-L-methionine + 2-Octaprenyl-6-methoxy-1,4-benzoquinone -> S-Adenosyl-homocysteine + H+ + 2-Octaprenyl-3-methyl-6-methoxy-1,4-benzoquinone | cytosol | 2.1.1.201 | - | -
2-Octaprenyl-3-methyl-6-methoxy-1,4-benzoquinone ,NADPH2:oxygen oxidoreductase | NADPH + O2 + H+ + 2-Octaprenyl-3-methyl-6-methoxy-1,4-benzoquinone -> H2O + NADP + 2-Octaprenyl-3-methyl-5-hydroxy-6-methoxy-1,4-benzoquinone | cytosol | 1.14.13.- | - | -
3-demethylubiquinone-9 3-o-methyltransferase | S-Adenosyl-L-methionine + 2-Octaprenyl-3-methyl-5-hydroxy-6-methoxy-1,4-benzoquinone -> S-Adenosyl-homocysteine + H+ + Ubiquinone-8 | cytosol | 2.1.1.64 | - | -
S-adenosyl-L-methionine:3-(all-trans-octaprenyl)benzene-1,2-diol 2-O-methyltransferase | S-Adenosyl-L-methionine + 2-Octaprenyl-6-hydroxyphenol -> S-Adenosyl-homocysteine + H+ + 2-Octaprenyl-6-methoxyphenol | cytosol | 2.1.1.222 | - | -